AGORA2 Escherichia coli KTE95: Biotin metabolism
Organism: Escherichia coli KTE95
9 reactions and 15 genes.

1. 8-amino-7-oxononanoate synthase (AOXSr), EC 2.3.1.47
   L-alanine + H+ + Pimeloyl-CoA <-> 8-Amino-7-oxononanoate + CO2 + CoA  (cytosol)
   Genes: WP_000118805.1 or WGY_RS19070 or WP_000524946.1
   MetaNetX MNXR733

2. adenosylmethionine-8-amino-7-oxononanoate transaminase (AMAOTr), EC 2.6.1.62
   8-Amino-7-oxononanoate + S-Adenosyl-L-methionine <-> S-Adenosyl-4-methylthio-2-oxobutanoate + 7,8-Diaminononanoate  (cytosol)
   Genes: WGY_RS19080
   MetaNetX MNXR700

3. dethiobiotin synthase (DBTS), EC 6.3.3.3
   ATP + CO2 + 7,8-Diaminononanoate -> ADP + Dethiobiotin + 3 H+ + phosphate  (cytosol)
   Genes: WGY_RS19060 or WGY_RS14780
   MetaNetX MNXR1455

4. Biotin synthase (BTS4), EC 2.8.1.6
   S-Adenosyl-L-methionine + Dethiobiotin + Sulfur -> Biotin + 5-Deoxyadenosine + H+ + L-methionine  (cytosol)
   Genes: WP_000951213.1 or WGY_RS19075
   MetaNetX MNXR81823

5. Biotin-amide amidohydrolase (BAAH)
   Biotin amide + H2O <-> Biotin + Ammonium  (cytosol)
   Genes: WGY_RS02395 or WP_001309894.1

6. Biotin sulfoxide reductase (BSORx), EC 1.-.-.-
   d-biotin d-sulfoxide + H+ + NADH -> Biotin + H2O + NAD+  (cytosol)
   Genes: WGY_RS04475
   MetaNetX MNXR26767

7. Biotin sulfoxide reductase (BSORy), EC 1.-.-.-
   d-biotin d-sulfoxide + H+ + NADPH -> Biotin + H2O + NADP+  (cytosol)
   Genes: WGY_RS04475
   MetaNetX MNXR26768

8. biotin-carboxyl-carrier-protein:carbon-dioxide ligase (ADP-forming) (BTNCLi)
   Holocarboxylase (biotin covalent bound to Lys residue of apoC) + ATP + Bicarbonate -> ADP + Carboxybiotin-carboxyl-carrier protein + H+ + phosphate  (cytosol)
   Genes: (WGY_RS05985 and unknown gene and WGY_RS02325 and WGY_RS05980) or WP_000815530.1

9. Biotinidase (Biotin) (BTND1), EC 3.5.1.12
   Biocytin + H2O -> Biotin + L-lysine  (cytosol)
   Genes: WGY_RS02395 or WP_001309894.1
   MetaNetX MNXR96331

Genes: WGY_RS19080, WP_000118805.1, WGY_RS19070, WP_000524946.1, WGY_RS02395, WP_001309894.1, WGY_RS04475, WGY_RS05985, WGY_RS02325, WGY_RS05980, WP_000815530.1, WP_000951213.1, WGY_RS19075, WGY_RS19060, WGY_RS14780